One subsystem of Path2Models BMID000000140292, a genome-scale metabolic model of Monodelphis domestica: 35 reactions and 34 genes.
The model assigns no subsystems; reactions are grouped by the KEGG pathway of their KEGG reaction, so a group may be only a fragment of its pathway. Arrows are two-way because the pipeline did not curate directions.

1. 5-phosphoribosylamine:diphosphate phospho-alpha-D-ribosyltransferase (glutamate-amidating), EC 2.4.2.14
   H2O + L-glutamine zwitterion + 5-phosphoribosyl diphosphate <-> diphosphate(3-) + 5-phosphonato-D-ribosylaminium(1-) + L-glutamate  (intracellular)
   Genes: PPAT
   KEGG R01072

2. hydrogen-carbonate:L-glutamine amido-ligase (ADP-forming, carbamate-phosphorylating), EC 6.3.5.5
   H2O + 2 ATP + L-glutamine zwitterion + bicarbonate <-> 2 H(+) + carbamoyl phosphate(2-) + 2 ADP + L-glutamate + phosphate  (intracellular)
   Genes: CAD
   KEGG R00575

3. carbamoyl-phosphate:L-aspartate carbamoyltransferase, EC 2.1.3.2
   H(+) + N-carbamoyl-L-aspartate(2-) + phosphate <-> carbamoyl phosphate(2-) + L-aspartate(1-)  (intracellular)
   Genes: CAD
   KEGG R01397

4. IMP:L-aspartate ligase (GDP-forming), EC 6.3.4.4
   H(+) + IMP(2-) + L-aspartate(1-) + GTP <-> 2 H(+) + GDP(2-) + N(6)-(1,2-dicarboxylatoethyl)-AMP(4-) + phosphate  (intracellular)
   Genes: ADSS1 or ADSS2
   KEGG R01135

5. N6-(1,2-dicarboxyethyl)AMP AMP-lyase (fumarate-forming), EC 4.3.2.2
   AMP + fumarate(2-) <-> N(6)-(1,2-dicarboxylatoethyl)-AMP(4-)  (intracellular)
   Genes: ADSL
   KEGG R01083

6. N-Acetyl-L-aspartate amidohydrolase, EC 3.5.1.15
   H2O + N-acetyl-L-aspartate(2-) <-> acetate + L-aspartate(1-)  (intracellular)
   Genes: LOC100013740 or ASPA
   KEGG R00488

7. L-aspartate:L-glutamine amido-ligase (AMP-forming), EC 6.3.5.4
   H2O + ATP + L-glutamine zwitterion + L-aspartate(1-) <-> H(+) + diphosphate(3-) + AMP + L-asparagine zwitterion + L-glutamate  (intracellular)
   Genes: 100027701
   KEGG R00578

8. L-aspartate:ammonia ligase (AMP-forming), EC 6.3.1.1, 6.3.5.4
   H(+) + diphosphate(3-) + AMP + L-asparagine zwitterion <-> NH4(+) + ATP + L-aspartate(1-)  (intracellular)
   Genes: 100027701
   KEGG R00483

9. L-Aspartic acid:oxygen oxidoreductase (deaminating), EC 1.4.3.15, 1.4.3.16, 1.4.3.2
   H2O + dioxygen + L-aspartate(1-) <-> NH4(+) + hydrogen peroxide + oxaloacetate  (intracellular)
   Genes: LOC100010068 or LOC100032718
   KEGG R00357

10. 2-oxosuccinamate amidohydrolase, EC 3.5.1.-, 3.5.1.3
   H2O + 2-oxosuccinamate <-> NH4(+) + oxaloacetate  (intracellular)
   Genes: NIT2
   KEGG R00348

11. D-Aspartate:oxygen oxidoreductase (deaminating), EC 1.4.3.1, 1.4.3.15
   H2O + dioxygen + D-aspartate(1-) <-> NH4(+) + hydrogen peroxide + oxaloacetate  (intracellular)
   Genes: DDO
   KEGG R00359

12. L-glutamate:NAD+ oxidoreductase (deaminating), EC 1.4.1.2, 1.4.1.3, 1.4.1.4
   H2O + NAD(+) + L-glutamate <-> H(+) + NADH(2-) + NH4(+) + 2-oxoglutarate  (intracellular)
   Genes: GLUD1
   KEGG R00243

13. L-Aspartate:2-oxoglutarate aminotransferase, EC 2.6.1.1
   oxaloacetate + L-glutamate <-> 2-oxoglutarate + L-aspartate(1-)  (intracellular)
   Genes: GOT1 or GOT2 or GPT2 or LOC100019438
   KEGG R00355

14. L-Alanine:2-oxoglutarate aminotransferase, EC 2.6.1.2
   pyruvate + L-glutamate <-> 2-oxoglutarate + L-alanine zwitterion  (intracellular)
   Genes: GPT2 or LOC100019438 or AGXT2 or AGXT or GOT1 or GOT2
   KEGG R00258

15. L-Glutamate:NADP+ oxidoreductase (deaminating), EC 1.4.1.13, 1.4.1.2, 1.4.1.3, 1.4.1.4
   H2O + NADP(+) + L-glutamate <-> H(+) + NH4(+) + 2-oxoglutarate + NADPH  (intracellular)
   Genes: GLUD1
   KEGG R00248

16. 4-aminobutanoate:2-oxoglutarate aminotransferase, EC 2.6.1.19
   4-oxobutanoate + L-glutamate <-> 4-aminobutanoate + 2-oxoglutarate  (intracellular)
   Genes: ABAT
   KEGG R01648

17. L-glutamate 1-carboxy-lyase (4-aminobutanoate-forming), EC 4.1.1.15, 4.1.1.19
   H(+) + L-glutamate <-> CO(2) + 4-aminobutanoate  (intracellular)
   Genes: GAD1 or LOC100024319
   KEGG R00261

18. 4-aminobutyrate transaminase (pyruvate dependent), EC 2.6.1.-, 2.6.1.96
   4-oxobutanoate + L-alanine zwitterion <-> 4-aminobutanoate + pyruvate  (intracellular)
   Genes: ABAT
   KEGG R10178

19. L-Alanine:glyoxylate aminotransferase, EC 2.6.1.44
   pyruvate + glycine <-> L-alanine zwitterion + glyoxylate  (intracellular)
   Genes: AGXT2 or AGXT or GPT2 or LOC100019438
   KEGG R00369

20. L-Alanine:NAD+ oxidoreductase (deaminating), EC 1.4.1.1
   H2O + L-alanine zwitterion + NAD(+) <-> H(+) + NADH(2-) + NH4(+) + pyruvate  (intracellular)
   Genes: GPT2 or LOC100019438 or AGXT2 or AGXT
   KEGG R00396

21. Succinate-semialdehyde:NAD+ oxidoreductase, EC 1.2.1.16, 1.2.1.24
   2 H(+) + NADH(2-) + succinate(2-) <-> 4-oxobutanoate + H2O + NAD(+)  (intracellular)
   Genes: ALDH5A1
   KEGG R00713

22. (S)-1-pyrroline-5-carboxylate:NAD+ oxidoreductase, EC 1.5.1.-, 1.5.1.12
   2 H2O + (S)-1-pyrroline-5-carboxylate + NAD(+) <-> H(+) + NADH(2-) + L-glutamate  (intracellular)
   Genes: ALDH4A1
   KEGG R00707

23. L-Glutamate:ammonia ligase (ADP-forming), EC 6.3.1.2
   H(+) + L-glutamine zwitterion + ADP + phosphate <-> NH4(+) + ATP + L-glutamate  (intracellular)
   Genes: LOC100017907 or GLS or GLS2
   KEGG R00253

24. L-Glutamine amidohydrolase, EC 1.4.1.13, 1.4.7.1, 3.5.1.2, 3.5.1.38, 4.3.3.6, 6.3.5.4, 6.3.5.5
   H2O + L-glutamine zwitterion <-> NH4(+) + L-glutamate  (intracellular)
   Genes: GLS or GLS2 or LOC100017907
   KEGG R00256

25. (S)-1-pyrroline-5-carboxylate:NADP+ oxidoreductase, EC 1.5.1.12
   2 H2O + (S)-1-pyrroline-5-carboxylate + NADP(+) <-> H(+) + NADPH + L-glutamate  (intracellular)
   Genes: ALDH4A1
   KEGG R00708

26. L-glutamine:D-fructose-6-phosphate isomerase (deaminating), EC 2.6.1.16
   L-glutamine zwitterion + beta-D-fructofuranose 6-phosphate(2-) <-> 2-ammonio-2-deoxy-D-glucopyranose 6-phosphate(1-) + L-glutamate  (intracellular)
   Genes: GFPT2 or GFPT1 or LOC100012448 or GNPDA2
   KEGG R00768

27. L-glutamate:NAD+ oxidoreductase (transaminating), EC 1.4.1.14
   H(+) + NADH(2-) + 2-oxoglutarate + L-glutamine zwitterion <-> NAD(+) + 2 L-glutamate  (intracellular)
   Genes: GLUD1
   KEGG R00093

28. L-Glutamate:NADP+ oxidoreductase (transaminating), EC 1.4.1.13
   H(+) + 2-oxoglutarate + L-glutamine zwitterion + NADPH <-> NADP(+) + 2 L-glutamate  (intracellular)
   Genes: GLUD1
   KEGG R00114

29. Succinate-semialdehyde:NADP+ oxidoreductase, EC 1.2.1.16, 1.2.1.79
   2 H(+) + succinate(2-) + NADPH <-> 4-oxobutanoate + H2O + NADP(+)  (intracellular)
   Genes: ALDH5A1
   KEGG R00714

30. Carbon-dioxide:ammonia ligase (ADP-forming,carbamate-phosphorylating), EC 6.3.4.16
   3 H(+) + carbamoyl phosphate(2-) + 2 ADP + phosphate <-> CO(2) + NH4(+) + H2O + 2 ATP  (intracellular)
   Genes: CPS1
   KEGG R00149

31. 2-oxoglutaramate amidohydrolase, EC 3.5.1.-, 3.5.1.111, 3.5.1.3, 3.5.1.36
   H2O + 2-oxoglutaramate <-> NH4(+) + 2-oxoglutarate  (intracellular)
   Genes: NIT2
   KEGG R00269

32. L-Asparagine amidohydrolase, EC 3.5.1.1, 3.5.1.38, 3.5.5.4
   NH4(+) + L-aspartate(1-) <-> L-asparagine zwitterion + H2O  (intracellular)
   Genes: 100027701
   KEGG R00485

33. L-alanine:oxaloacetate aminotransferase, EC 2.6.1.12
   pyruvate + L-aspartate(1-) <-> L-alanine zwitterion + oxaloacetate  (intracellular)
   Genes: GPT2 or LOC100019438 or AGXT2 or AGXT
   KEGG R00400

34. L-Citrulline:L-aspartate ligase (AMP-forming), EC 6.3.4.5
   H(+) + diphosphate(3-) + AMP + (N(omega)-L-arginino)succinate(1-) <-> L-citrulline zwitterion + ATP + L-aspartate(1-)  (intracellular)
   Genes: ASS1
   KEGG R01954

35. 2-(Nomega-L-arginino)succinate arginine-lyase (fumarate-forming), EC 4.3.2.1
   L-argininium(1+) + fumarate(2-) <-> (N(omega)-L-arginino)succinate(1-)  (intracellular)
   Genes: ASL
   KEGG R01086

Genes: PPAT, ADSL, ADSS1, ADSS2, CAD, LOC100013740, ASPA, NIT2, 100027701, LOC100010068, LOC100032718, GOT1, GOT2, GPT2, LOC100019438, DDO, ASS1, ASL, AGXT2, AGXT, ALDH5A1, GLUD1, ABAT, GAD1, LOC100024319, LOC100017907, GLS, GLS2, CPS1, ALDH4A1, GFPT2, GFPT1, LOC100012448, GNPDA2

Subsystem: Alanine, aspartate and glutamate metabolism